One subsystem of AGORA2 Staphylococcus aureus M1167, a genome-scale metabolic model of Staphylococcus aureus M1167, version 2.01: 3 reactions and 3 genes.

1. L-arabinitol:NADP oxidoreductase, EC 1.1.1.21
   L-arabinitol + NADP+ ⇌ L-arabinose + H+ + NADPH  (cytosol)
   Genes: U5W_RS12315 or U5W_RS07210

2. L-ribulose-5-phosphate 3-epimerase, EC 5.1.3.22, 5.-.-.-
   L-Ribulose 5-phosphate ⇌ L-Xylulose 5-phosphate  (cytosol)
   Genes: 1158471.3.1094_38.peg

3. UDPglucoseNAD+ oxidoreductase, EC 1.1.1.22
   H2O + 2 NAD+ + UDPglucose ⇌ 3 H+ + 2 NADH + UDP-D-glucuronate  (cytosol)

Subsystem: Pentose and glucuronate interconversions